One subsystem of Path2Models BMID000000142477, a genome-scale metabolic model of Sulfolobus islandicus (strain REY15A): 13 reactions and 12 genes.
The model assigns no subsystems; reactions are grouped by the KEGG pathway of their KEGG reaction, so a group may be only a fragment of its pathway. Arrows are two-way because the pipeline did not curate directions.

- beta-D-fructofuranose 6-phosphate(2-) <=> alpha-D-glucose 6-phosphate(2-) in the intracellular. alpha-D-Glucose 6-phosphate ketol-isomerase (EC 5.3.1.9), encoded by SIRE_RS00450 [SiRe_0091].
- alpha-D-glucose 6-phosphate(2-) <=> alpha-D-glucose 1-phosphate(2-) in the intracellular. alpha-D-Glucose 1-phosphate 1,6-phosphomutase (EC 5.4.2.10, 5.4.2.2, 5.4.2.5, 5.4.2.6, 5.4.2.8), encoded by glmM [SiRe_1800].
- linear maltodextrin + alpha-D-glucose 1-phosphate(2-) <=> starch + phosphate in the intracellular. 1,4-alpha-D-Glucan:orthophosphate alpha-D-glucosyltransferase (EC 2.4.1.1), encoded by SIRE_RS02030 [SiRe_0399].
- alpha,alpha-trehalose <=> starch in the intracellular. R09995, encoded by treZ [SiRe_0486] or SIRE_RS02500 [SiRe_0487] or glgX [SiRe_0489] or SIRE_RS02515 [SiRe_0490].
- acceptor beta-D-glucuronoside + H2O <=> D-glucopyranuronate + a primary alcohol in the intracellular. beta-D-glucuronoside glucuronosohydrolase (EC 3.2.1.31), encoded by SIRE_RS11200 [SiRe_2206].
- H2O + D-glucoside <=> a primary alcohol + alpha-D-glucose in the intracellular. D-Glucoside glucohydrolase (EC 3.2.1.21), encoded by SIRE_RS11210 [SiRe_2208].
- sucrose + H2O <=> beta-D-fructofuranose + alpha-D-glucose in the intracellular. sucrose alpha-glucohydrolase (EC 3.2.1.20, 3.2.1.21, 3.2.1.22, 3.2.1.26, 3.2.1.48), encoded by malA [SiRe_2192].
- maltose + H2O <=> 2 alpha-D-glucose in the intracellular. maltose glucohydrolase (EC 3.2.1.20), encoded by malA [SiRe_2192].
- H2O + cellobiose <=> 2 beta-D-glucose in the intracellular. cellobiose glucohydrolase (EC 3.2.1.21), encoded by SIRE_RS11210 [SiRe_2208].
- H2O + Cellulose <=> beta-D-glucose + Cellulose in the intracellular. 1,4-beta-D-Glucan glucohydrolase (EC 3.2.1.21), encoded by SIRE_RS11210 [SiRe_2208].
- H(+) + alpha,alpha-trehalose + ADP <=> D-glucopyranose + ADP-D-glucose in the intracellular. ADP-glucose: D-glucose 1-alpha-D-glucosyltransferase (EC 2.4.1.245), encoded by SIRE_RS13110 [SiRe_2596].
- linear maltodextrin + ADP <=> ADP-D-glucose + linear maltodextrin in the intracellular. ADP-glucose:1,4-alpha-D-glucan 4-alpha-D-glucosyltransferase (EC 2.4.1.21), encoded by SIRE_RS05570 [SiRe_1099].
- maltose <=> D-glucopyranose + linear maltodextrin in the intracellular. 1,4-alpha-D-Glucan:1,4-alpha-D-glucan 4-alpha-D-glycosyltransferase (EC 2.4.1.25), encoded by malA [SiRe_2192].

Genes: SIRE_RS00450, glmM, SIRE_RS11200, SIRE_RS11210, malA, SIRE_RS02030, SIRE_RS05570, treZ, SIRE_RS02500, glgX, SIRE_RS02515, SIRE_RS13110

Subsystem: Starch and sucrose metabolism